One subsystem of Streptomyces_coelicolor_A3(2)_SEED_model (yw595/SEED), a genome-scale metabolic model of Streptomyces coelicolor A3(2): 11 reactions and 14 genes.

reaction | equation | compartment | EC | gene rule | PMID
ATP:D-ribose-5-phosphate pyrophosphotransferase | ATP + ribose-5-phosphate <-> AMP + PRPP | cytosol | 2.7.6.1 | (peg.3084) or (peg.750) | -
5-Phosphoribosylamine:pyrophosphate phosphoribosyltransferase | H2O + L-Glutamine + PRPP -> PPi + L-Glutamate + 5-Phosphoribosylamine | cytosol | 2.4.2.14 | peg.4042 | -
5-Phospho-D-ribosylamine:glycine ligase (ADP-forming) | ATP + Glycine + 5-Phosphoribosylamine -> ADP + Phosphate + H+ + GAR | cytosol | 6.3.4.13 | peg.4024 | -
10-Formyltetrahydrofolate:5'-phosphoribosylglycinamide | 10-Formyltetrahydrofolate + GAR <-> H+ + Tetrahydrofolate + N-Formyl-GAR | cytosol | 2.1.2.2 | peg.4768 | -
10-Formyltetrahydrofolate:5'-phosphoribosyl-5-amino-4- | 10-Formyltetrahydrofolate + AICAR <-> Tetrahydrofolate + FAICAR | cytosol | 2.1.2.3 | peg.4769 | -
IMP 1,2-hydrolase (decyclizing) | H2O + IMP <-> FAICAR | cytosol | 2.1.2.3, 3.5.4.10 | peg.4769 | -
5'-Phosphoribosylformylglycinamide:L-glutamine amido-ligase | H2O + ATP + L-Glutamine + N-Formyl-GAR -> ADP + Phosphate + L-Glutamate + H+ + 5'-Phosphoribosylformylglycinamidine | cytosol | 6.3.5.3 | peg.4033 and peg.4034 and peg.4035 | -
2-(Formamido)-N1-(5-phosphoribosyl)acetamidine cyclo-ligase | ATP + 5'-Phosphoribosylformylglycinamidine <-> ADP + Phosphate + H+ + AIR | cytosol | 6.3.3.1 | peg.4043 | -
1-(5-Phospho-D-ribosyl)-5-amino-4-imidazolecarboxylate carboxy-lyase | H+ + 5'-Phosphoribosyl-4-carboxy-5-aminoimidazole -> CO2 + AIR | cytosol | 4.1.1.21 | peg.3021 and peg.3022 | -
1-(5-Phosphoribosyl)-5-amino-4-carboxyimidazole:L-aspartate ligase | ATP + L-Aspartate + 5'-Phosphoribosyl-4-carboxy-5-aminoimidazole -> ADP + Phosphate + 2 H+ + SAICAR | cytosol | 6.3.2.6 | peg.4027 | -
1-(5'-Phosphoribosyl)-5-amino-4-(N-succinocarboxamide)-imidazole | SAICAR <-> Fumarate + AICAR | cytosol | 4.3.2.2 | peg.1221 | -

Genes: peg.4033, peg.4034, peg.4035, peg.4043, peg.4042, peg.3084, peg.750, peg.4769, peg.3021, peg.3022, peg.4768, peg.4024, peg.1221, peg.4027

Subsystem: De Novo Purine Biosynthesis